Metabolic pathways - Sinorhizobium numidicum (part 8 of 9)
KEGG pathway enu01100
Organism: Sinorhizobium numidicum (Prokaryotes > Bacteria > Alphaproteobacteria > Sinorhizobium)
Projected from a reference pathway through KEGG orthologs, so not all of it need apply to this organism.

Further reactions
  (Indol-3-yl)acetamide <=> Indole-3-acetate. (Indol-3-yl)acetamide + H2O <=> Indole-3-acetate + Ammonia (R03096, EC 3.5.1.4). Catalysed by amidase: PYH37_000362, PYH37_006118.
  (Indol-3-yl)acetamide <=> 3-Indoleacetonitrile. (Indol-3-yl)acetamide <=> 3-Indoleacetonitrile + H2O (R04020, EC 4.2.1.84). Catalysed by nitrile hydratase subunit alpha: nthA (PYH37_004565); nitrile hydratase subunit beta: nthB (PYH37_004564).
  3-Hydroxyanthranilate <=> Cinnavalininate. 2 3-Hydroxyanthranilate + 4 Oxygen <=> Cinnavalininate + 2 Superoxide + 2 Hydrogen peroxide + 2 H+ (R02670, EC 1.11.1.21). Catalysed by catalase-peroxidase: katG.
  Nicotinate D-ribonucleotide <=> Nicotinate. Nicotinate D-ribonucleotide + Diphosphate + ADP + Orthophosphate <=> Nicotinate + 5-Phospho-alpha-D-ribose 1-diphosphate + ATP + H2O + H+ (R01724, EC 6.3.4.21). Catalysed by nicotinate phosphoribosyltransferase: pncB (PYH37_002785).
  Nicotinate <=> Nicotinamide. Nicotinamide + H2O <=> Nicotinate + Ammonia (R01268, EC 3.5.1.19). Catalysed by nicotinamidase/pyrazinamidase: pncA (PYH37_002784).
  Nicotinate D-ribonucleotide <=> Deamino-NAD+. Deamino-NAD+ + H2O <=> AMP + Nicotinate D-ribonucleotide (R03004, EC 3.6.1.22, 3.6.1.9). Catalysed by NAD+ diphosphatase: nudC (PYH37_002408); nucleoside triphosphate diphosphatase: mazG.
  Nicotinate D-ribonucleotide <=> Nicotinate D-ribonucleoside. Nicotinate D-ribonucleotide + H2O <=> Nicotinate D-ribonucleoside + Orthophosphate (R03346, EC 3.1.3.5). Catalysed by 5'/3'-nucleotidase: surE; 5'-nucleotidase / UDP-sugar diphosphatase: PYH37_005360.
  Nicotinate D-ribonucleoside <=> Nicotinate. Nicotinate D-ribonucleoside + Orthophosphate <=> Nicotinate + alpha-D-Ribose 1-phosphate + H+ (R02295, EC 2.4.2.1). Catalysed by purine-nucleoside phosphorylase: PYH37_002321.
  NAD+ <=> NADP+. ATP + NAD+ <=> ADP + NADP+ (R00104, EC 2.7.1.23). Catalysed by NAD+ kinase: PYH37_003576.
  NAD+ <=> NADP+. NADPH + NAD+ <=> NADP+ + NADH (R00112, EC 1.6.1.1). Catalysed by NAD(P) transhydrogenase: sthA (PYH37_003799).
  NAD+ <=> NADP+. NADPH + NAD+ + H+ <=> NADP+ + NADH + H+ (R13176, EC 7.1.1.1). Catalysed by proton-translocating NAD(P)+ transhydrogenase subunit alpha: PYH37_005411, PYH37_005412; proton-translocating NAD(P)+ transhydrogenase subunit beta: PYH37_002190, PYH37_005410.
  dGDP <=> dGTP. dGTP + Pyruvate <=> dGDP + Phosphoenolpyruvate (R01858, EC 2.7.1.40). Catalysed by pyruvate kinase: pyk.
  dGDP <=> dGMP. ATP + dGMP <=> ADP + dGDP (R02090, EC 2.7.4.8). Catalysed by guanylate kinase: gmk.
  dCDP <=> dCMP. ATP + dCMP <=> ADP + dCDP (R01665, EC 2.7.4.25). Catalysed by CMP/dCMP kinase: cmk.
  Links Enzyme N6-(lipoyl)lysine + 4-Methyl-2-oxopentanoate and [Dihydrolipoyllysine-residue (2-methylpropanoyl)transferase] S-(3-methylbutanoyl)dihydrolipoyllysine. 4-Methyl-2-oxopentanoate + Enzyme N6-(lipoyl)lysine <=> [Dihydrolipoyllysine-residue (2-methylpropanoyl)transferase] S-(3-methylbutanoyl)dihydrolipoyllysine + CO2 (R01702, EC 1.2.4.4). Catalysed by 2-oxoisovalerate dehydrogenase E1 component subunit alpha: PYH37_005487; 2-oxoisovalerate dehydrogenase E1 component subunit beta: PYH37_005488.
  L-Alanine <=> Pyruvate. L-Alanine + NAD+ + H2O <=> Pyruvate + Ammonia + NADH + H+ (R00396, EC 1.4.1.1). Catalysed by alanine dehydrogenase: PYH37_000048, ald (PYH37_004031).
  L-Alanine <=> D-Alanine (R00401, EC 5.1.1.1). Catalysed by alanine racemase: alr (PYH37_003369).
  2,3-Dihydroxytoluene <=> 2-Hydroxy-6-keto-2,4-heptadienoate. 2,3-Dihydroxytoluene + Oxygen <=> 2-Hydroxy-6-keto-2,4-heptadienoate (R04089, EC 1.13.11.2). Catalysed by catechol 2,3-dioxygenase: PYH37_003221.
  Formate <=> CO2. Formate + NAD+ <=> H+ + CO2 + NADH (R00519, EC 1.17.1.9). Catalysed by formate dehydrogenase: PYH37_003702; formate dehydrogenase major subunit: fdnG (PYH37_001796), fdhF (PYH37_005556); formate dehydrogenase iron-sulfur subunit: fdxH (PYH37_001795), PYH37_005557; formate dehydrogenase subunit delta: PYH37_005554; formate dehydrogenase subunit gamma: PYH37_001794, PYH37_005558.
  4-Guanidinobutanamide <=> 4-Guanidinobutanoate. 4-Guanidinobutanamide + H2O <=> 4-Guanidinobutanoate + Ammonia (R03180, EC 3.5.1.4). Catalysed by amidase: PYH37_000362, PYH37_006118.
  D-Arginine <=> 5-Guanidino-2-oxopentanoate. D-Arginine + 2-Oxo acid <=> 5-Guanidino-2-oxopentanoate + D-Amino acid (R02924, EC 2.6.1.21). Catalysed by D-alanine transaminase: PYH37_003712.
  L-Arginine <=> 5-Guanidino-2-oxopentanoate. L-Arginine + Pyruvate <=> 5-Guanidino-2-oxopentanoate + L-Alanine (R08197, EC 2.6.1.84). Catalysed by arginine:pyruvate transaminase: PYH37_002771.
  Indole <=> L-Tryptophan. L-Serine + Indole <=> L-Tryptophan + H2O (R00674, EC 4.2.1.20). Catalysed by tryptophan synthase alpha chain: trpA; tryptophan synthase beta chain: trpB.
  3-Dehydroshikimate <=> Shikimate. Shikimate + NAD+ <=> 3-Dehydroshikimate + NADH + H+ (R06847, EC 1.1.1.24). Catalysed by quinate/shikimate dehydrogenase (NAD+): PYH37_001683.
  Pyridoxal phosphate <=> Pyridoxamine phosphate. Pyridoxamine phosphate + H2O + Oxygen <=> Pyridoxal phosphate + Ammonia + Hydrogen peroxide (R00277, EC 1.4.3.5). Catalysed by pyridoxamine 5'-phosphate oxidase: pdxH.
  Pyridoxamine phosphate <=> Pyridoxamine. ATP + Pyridoxamine <=> ADP + Pyridoxamine phosphate (R02493, EC 2.7.1.35). Catalysed by pyridoxine kinase: pdxY.
  D-Gluconic acid <=> D-Glucono-1,5-lactone. D-Glucono-1,5-lactone + H2O <=> D-Gluconic acid (R01519, EC 3.1.1.17). Catalysed by gluconolactonase: PYH37_001257.
  D-Glucono-1,5-lactone <=> D-Glucose. D-Glucose + Ubiquinone <=> D-Glucono-1,5-lactone + Ubiquinol (R06620, EC 1.1.5.2). Catalysed by quinoprotein glucose dehydrogenase: PYH37_003211.
  D-Gluconic acid <=> 6-Phospho-D-gluconate. ATP + D-Gluconic acid <=> ADP + 6-Phospho-D-gluconate (R01737, EC 2.7.1.12). Catalysed by gluconokinase: PYH37_000295, PYH37_001093, PYH37_006280.
  2-Dehydro-3-deoxy-D-gluconate <=> (4S)-4,6-Dihydroxy-2,5-dioxohexanoate. 2-Dehydro-3-deoxy-D-gluconate + NAD+ <=> (4S)-4,6-Dihydroxy-2,5-dioxohexanoate + NADH + H+ (R01542, EC 1.1.1.127). Catalysed by 2-dehydro-3-deoxy-D-gluconate 5-dehydrogenase: kduD (PYH37_001290).
  O-Phospho-L-serine <=> L-Cysteine. O-Phospho-L-serine + Hydrogen sulfide <=> L-Cysteine + Orthophosphate (R07274, EC 2.5.1.47). Catalysed by cysteine synthase: cysK, PYH37_004036.
  Thiamine <=> 5-(2-Hydroxyethyl)-4-methylthiazole + 4-Amino-5-hydroxymethyl-2-methylpyrimidine. Thiamine + H2O <=> 4-Amino-5-hydroxymethyl-2-methylpyrimidine + 5-(2-Hydroxyethyl)-4-methylthiazole + H+ (R02133, EC 3.5.99.2). Catalysed by thiaminase (transcriptional activator TenA): PYH37_000373.
  4-Amino-5-aminomethyl-2-methylpyrimidine <=> 4-Amino-5-hydroxymethyl-2-methylpyrimidine. 4-Amino-5-aminomethyl-2-methylpyrimidine + H2O <=> 4-Amino-5-hydroxymethyl-2-methylpyrimidine + Ammonia (R09993, EC 3.5.99.2). Catalysed by thiaminase (transcriptional activator TenA): PYH37_000373.
  Thymine <=> Thymidine. Thymidine + Orthophosphate <=> Thymine + 2-Deoxy-D-ribose 1-phosphate (R01570, EC 2.4.2.4). Catalysed by thymidine phosphorylase: deoA (PYH37_002323).
  Thymidine <=> dTMP. ATP + Thymidine <=> ADP + dTMP (R01567, EC 2.7.1.21). Catalysed by thymidine kinase: PYH37_004876.
  dTTP <=> dTMP. dTTP + H2O <=> dTMP + Diphosphate (R11323, EC 3.6.1.9, 3.6.1.-). Catalysed by nucleoside triphosphate diphosphatase: mazG; nucleoside triphosphate pyrophosphatase: PYH37_002811, PYH37_005812.
  Thymidine <=> dTMP. dTMP + H2O <=> Thymidine + Orthophosphate (R01569, EC 3.1.3.5, 3.1.3.89). Catalysed by 5'/3'-nucleotidase: surE; 5'-nucleotidase: PYH37_002132, PYH37_003344; 5'-nucleotidase / UDP-sugar diphosphatase: PYH37_005360.
  7,8-Diaminononanoate <=> 8-Amino-7-(carboxyamino)nonanoate. 7,8-Diaminononanoate + CO2 <=> 8-Amino-7-(carboxyamino)nonanoate (R12933, EC 6.3.3.3). Catalysed by dethiobiotin synthetase: bioD.
  3-Hydroxypimeloyl-CoA <=> 3-Oxopimeloyl-CoA. 3-Hydroxypimeloyl-CoA + NAD+ <=> 3-Oxopimeloyl-CoA + NADH + H+ (R05305, EC 1.1.1.35). Catalysed by 3-hydroxyacyl-CoA dehydrogenase / enoyl-CoA hydratase / 3-hydroxybutyryl-CoA epimerase: PYH37_002739.
  Biotin <=> Biotinyl-5'-AMP. ATP + Biotin <=> Diphosphate + Biotinyl-5'-AMP (R01074, EC 6.3.4.15). Catalysed by BirA family transcriptional regulator, biotin operon repressor / biotin---[acetyl-CoA-carboxylase] ligase: PYH37_003523.
  Biotinyl-5'-AMP <=> Holo-[carboxylase]. Biotinyl-5'-AMP + Apo-[carboxylase] <=> AMP + Holo-[carboxylase] (R05145, EC 6.3.4.15). Catalysed by BirA family transcriptional regulator, biotin operon repressor / biotin---[acetyl-CoA-carboxylase] ligase: PYH37_003523.
  (S)-Allantoin <=> (R)(-)-Allantoin (R03925, EC 5.1.99.3). Catalysed by allantoin racemase: PYH37_000932, PYH37_004607.
  (S)-Ureidoglycine <=> (S)-Ureidoglycolate. (S)-Ureidoglycine + H2O <=> (S)-Ureidoglycolate + Ammonia (R05554, EC 3.5.3.26). Catalysed by (S)-ureidoglycine aminohydrolase: PYH37_002053.
  (S)-Ureidoglycolate <=> Urea. (S)-Ureidoglycolate <=> Glyoxylate + Urea (R00776, EC 4.3.2.3). Catalysed by ureidoglycolate lyase: PYH37_002062, PYH37_004903.
  Urea <=> HCO3-. Urea + 2 H2O <=> HCO3- + 2 Ammonia (R13420, EC 3.5.1.5). Catalysed by urease subunit alpha: ureC (PYH37_005038); urease subunit beta: PYH37_005040; urease subunit gamma: PYH37_005042.
  HCO3- <=> CO2. HCO3- + H+ <=> CO2 + H2O (R10092, EC 4.2.1.1). Catalysed by carbonic anhydrase: PYH37_000063, PYH37_005787; carbonic anhydrase: PYH37_001234.
  Starch <=> Dextrin. Starch <=> Dextrin + Maltose (R02112, EC 3.2.1.1). Catalysed by maltose alpha-D-glucosyltransferase / alpha-amylase: PYH37_001661.
  Maltodextrin <=> Maltose. Maltodextrin + H2O <=> Maltose (R11262, EC 3.2.1.1). Catalysed by maltose alpha-D-glucosyltransferase / alpha-amylase: PYH37_001661.
  Maltose <=> D-Glucose. Maltose + H2O <=> 2 D-Glucose (R00028, EC 3.2.1.20). Catalysed by alpha-glucosidase: PYH37_002912, PYH37_004884.
  Maltose <=> alpha,alpha-Trehalose (R01557, EC 5.4.99.16). Catalysed by maltose alpha-D-glucosyltransferase / alpha-amylase: PYH37_001661.
  Tetrahydrobiopterin <=> 4a-Hydroxytetrahydrobiopterin. L-Phenylalanine + Tetrahydrobiopterin + Oxygen <=> L-Tyrosine + 4a-Hydroxytetrahydrobiopterin (R07211, EC 1.14.16.1). Catalysed by phenylalanine-4-hydroxylase: PYH37_003479.
  4a-Hydroxytetrahydrobiopterin <=> Dihydrobiopterin. 4a-Hydroxytetrahydrobiopterin <=> Dihydrobiopterin + H2O (R04734, EC 4.2.1.96). Catalysed by 4a-hydroxytetrahydrobiopterin dehydratase: PYH37_005716.
  Tetrahydrobiopterin <=> 7,8-Dihydrobiopterin. Tetrahydrobiopterin + NADP+ <=> 7,8-Dihydrobiopterin + NADPH + H+ (R11765, EC 1.5.1.3). Catalysed by dihydrofolate reductase: PYH37_004586.
  Naringenin <=> Naringenin 7-O-beta-D-glucoside. Naringenin 7-O-beta-D-glucoside + H2O <=> Naringenin + beta-D-Glucose (R13081, EC 3.2.1.21). Catalysed by beta-glucosidase: PYH37_005444.
  N-Acetylneuraminate <=> N-Acetyl-D-mannosamine. N-Acetylneuraminate <=> N-Acetyl-D-mannosamine + Pyruvate (R01811, EC 4.1.3.3). Catalysed by N-acetylneuraminate lyase: PYH37_001372.
  L-2,4-Diaminobutanoate <=> 1,3-Diaminopropane. L-2,4-Diaminobutanoate <=> 1,3-Diaminopropane + CO2 (R07650, EC 4.1.1.86). Catalysed by L-2,4-diaminobutyrate decarboxylase: PYH37_000766.
  (S)-4-Hydroxymandelonitrile <=> Dhurrin. Dhurrin + H2O <=> (S)-4-Hydroxymandelonitrile + beta-D-Glucose (R10035, EC 3.2.1.21). Catalysed by beta-glucosidase: PYH37_005444.
  Reduced FMN <=> Dimethylbenzimidazole. Reduced FMN + Oxygen <=> Dimethylbenzimidazole + D-Erythrose 4-phosphate + H2O (R09083, EC 1.13.11.79). Catalysed by 5,6-dimethylbenzimidazole synthase: bluB (PYH37_004223).
  Formaldehyde <=> S-(Hydroxymethyl)glutathione. Glutathione + Formaldehyde <=> S-(Hydroxymethyl)glutathione (R06982, EC 4.4.1.22). Catalysed by S-(hydroxymethyl)glutathione synthase: gfa (PYH37_001431), gfa (PYH37_001994), gfa (PYH37_003878).
  S-(Hydroxymethyl)glutathione <=> S-Formylglutathione. S-(Hydroxymethyl)glutathione + NAD+ <=> S-Formylglutathione + NADH + H+ (R06983, EC 1.1.1.284). Catalysed by S-(hydroxymethyl)glutathione dehydrogenase / alcohol dehydrogenase: PYH37_001450, PYH37_003639, PYH37_003877.
  S-Formylglutathione <=> Formate. S-Formylglutathione + H2O <=> Formate + Glutathione (R00527, EC 3.1.2.12). Catalysed by S-formylglutathione hydrolase: fghA (PYH37_001449), fghA (PYH37_003636).
  Methylamine <=> N-Methyl-L-glutamate. Methylamine + L-Glutamate <=> Ammonia + N-Methyl-L-glutamate (R01586, EC 2.1.1.21). Catalysed by methylamine---glutamate N-methyltransferase subunit A: PYH37_001918; methylamine---glutamate N-methyltransferase subunit B: PYH37_001919; methylamine---glutamate N-methyltransferase subunit C: PYH37_001920.
  N-Methyl-L-glutamate <=> Formaldehyde. N-Methyl-L-glutamate + Acceptor + H2O <=> L-Glutamate + Formaldehyde + Reduced acceptor (R00609, EC 1.5.99.5). Catalysed by methylglutamate dehydrogenase subunit A: PYH37_001915; methylglutamate dehydrogenase subunit B: PYH37_001914; methylglutamate dehydrogenase subunit C: PYH37_001913; methylglutamate dehydrogenase subunit D: PYH37_001912.
  D-Galacturonate <=> D-Galactaro-1,5-lactone. D-Galacturonate + NAD+ <=> D-Galactaro-1,5-lactone + NADH + H+ (R10841, EC 1.1.1.203). Catalysed by uronate dehydrogenase: PYH37_000975.
  Molybdoenzyme molybdenum cofactor <=> Guanylyl molybdenum cofactor. Molybdoenzyme molybdenum cofactor + GTP <=> Guanylyl molybdenum cofactor + Diphosphate (R11581, EC 2.7.7.77). Catalysed by molybdenum cofactor guanylyltransferase: mobA (PYH37_004251).
  Molybdoenzyme molybdenum cofactor <=> Cytidylyl molybdenum cofactor. Molybdoenzyme molybdenum cofactor + CTP <=> Cytidylyl molybdenum cofactor + Diphosphate (R11582, EC 2.7.7.76). Catalysed by molybdenum cofactor cytidylyltransferase: PYH37_004139.
  5-Oxoproline <=> L-Glutamate. ATP + 5-Oxoproline + 2 H2O <=> ADP + Orthophosphate + L-Glutamate (R00251, EC 3.5.2.9). Catalysed by 5-oxoprolinase (ATP-hydrolysing) subunit A: PYH37_001523, PYH37_006290; 5-oxoprolinase (ATP-hydrolysing) subunit C: PYH37_006291.
  Propanoate <=> Propanoyl-CoA. ATP + Propanoate + CoA <=> AMP + Diphosphate + Propanoyl-CoA (R00925, EC 6.2.1.1, 6.2.1.17). Catalysed by acetyl-CoA synthetase: PYH37_005130, acs; propionyl-CoA synthetase: PYH37_005798.
  Propanoate <=> Propanoyl phosphate. ATP + Propanoate <=> ADP + Propanoyl phosphate (R01353, EC 2.7.2.1). Catalysed by acetate kinase: PYH37_001173.
  myo-Inositol 4-phosphate <=> myo-Inositol. myo-Inositol 4-phosphate + H2O <=> myo-Inositol + Orthophosphate (R01186, EC 3.1.3.25). Catalysed by myo-inositol-1(or 4)-monophosphatase: PYH37_003017, PYH37_005335.
  Glycerone <=> Glycerone phosphate. Phosphoenolpyruvate + Glycerone <=> Pyruvate + Glycerone phosphate (R01012, EC 2.7.1.121). Catalysed by phosphoenolpyruvate---glycerone phosphotransferase subunit DhaK: dhaK (PYH37_000859); phosphoenolpyruvate---glycerone phosphotransferase subunit DhaL: dhaL (PYH37_000864); phosphoenolpyruvate---glycerone phosphotransferase subunit DhaM: dhaM (PYH37_000863).
  4-Aminobutyraldehyde <=> 4-Aminobutanoate. 4-Aminobutyraldehyde + NADP+ + H2O <=> 4-Aminobutanoate + NADPH + H+ (R01986, EC 1.2.1.3). Catalysed by aldehyde dehydrogenase (NAD+): PYH37_000924, PYH37_003917, PYH37_005068.
  4-Aminobutyraldehyde <=> 4-Aminobutanoate. 4-Aminobutyraldehyde + NAD+ + H2O <=> 4-Aminobutanoate + NADH + H+ (R02549, EC 1.2.1.19, 1.2.1.3). Catalysed by aldehyde dehydrogenase (NAD+): PYH37_000924, PYH37_003917, PYH37_005068; aminobutyraldehyde dehydrogenase: PYH37_004740.
  3,4-Dihydroxymandelaldehyde <=> 3,4-Dihydroxyphenylethyleneglycol. 3,4-Dihydroxyphenylethyleneglycol + NAD+ <=> 3,4-Dihydroxymandelaldehyde + NADH + H+ (R04880, EC 1.1.1.1). Catalysed by alcohol dehydrogenase: PYH37_003199; S-(hydroxymethyl)glutathione dehydrogenase / alcohol dehydrogenase: PYH37_001450, PYH37_003639, PYH37_003877; alcohol dehydrogenase, propanol-preferring: PYH37_001123.
  Creatinine <=> Creatine. Creatinine + H2O <=> Creatine (R01884, EC 3.5.2.10). Catalysed by creatinine amidohydrolase: PYH37_002181, PYH37_005420.
  Creatinine <=> N-Methylhydantoin. Creatinine + H2O <=> N-Methylhydantoin + Ammonia (R02922, EC 3.5.4.21). Catalysed by cytosine/creatinine deaminase: PYH37_000358.
  L-Glutamate 5-semialdehyde <=> L-Glutamate. L-Glutamate 5-semialdehyde + NAD+ + H2O <=> L-Glutamate + NADH + H+ (R00245, EC 1.2.1.88). Catalysed by RHH-type transcriptional regulator, proline utilization regulon repressor / proline dehydrogenase / delta 1-pyrroline-5-carboxylate dehydrogenase: putA.
  3'-Phosphoadenylyl sulfate <=> Adenylyl sulfate. 3'-Phosphoadenylyl sulfate + H2O <=> Adenylyl sulfate + Orthophosphate (R00508, EC 3.1.3.7). Catalysed by 3'(2'), 5'-bisphosphate nucleotidase: cysQ (PYH37_001065), cysQ (PYH37_005054).
  Parapyruvate <=> Pyruvate. Parapyruvate <=> 2 Pyruvate (R00008, EC 4.1.3.17). Catalysed by 4-hydroxy-4-methyl-2-oxoglutarate aldolase: PYH37_002166, PYH37_006282.
  Galactitol <=> D-Tagatose. Galactitol + NAD+ <=> D-Tagatose + NADH + H+ (R02928, EC 1.1.1.16). Catalysed by galactitol 2-dehydrogenase / sorbitol dehydrogenase: PYH37_005010.
  D-Galactose <=> D-Galactono-1,4-lactone. D-Galactose + NAD+ <=> D-Galactono-1,4-lactone + NADH + H+ (R01094, EC 1.1.1.48). Catalysed by D-galactose 1-dehydrogenase: PYH37_003394; galactose dehydrogenase: PYH37_003034.
  D-Galactose <=> D-Galactono-1,4-lactone. D-Galactose + NADP+ <=> D-Galactono-1,4-lactone + NADPH + H+ (R01097, EC 1.1.1.120, 1.1.1.48). Catalysed by D-galactose 1-dehydrogenase: PYH37_003394; galactose dehydrogenase: PYH37_003034.
  Arabinan <=> L-Arabinose. Arabinan + H2O <=> Arabinan + L-Arabinose (R01762, EC 3.2.1.55). Catalysed by alpha-L-arabinofuranosidase: PYH37_000846.
  Lactose <=> alpha-D-Glucose + D-Galactose. Lactose + H2O <=> alpha-D-Glucose + D-Galactose (R01678, EC 3.2.1.23). Catalysed by beta-galactosidase: PYH37_001800.
  Raffinose <=> Sucrose. Raffinose + H2O <=> D-Galactose + Sucrose (R01103, EC 3.2.1.22). Catalysed by alpha-galactosidase: PYH37_001806, PYH37_001811.
  Raffinose <=> Melibiose. Raffinose + H2O <=> Melibiose + D-Fructose (R02410, EC 3.2.1.26). Catalysed by beta-fructofuranosidase: PYH37_001707.
  Melibiose <=> D-Glucose. Melibiose + H2O <=> D-Galactose + D-Glucose (R01101, EC 3.2.1.22). Catalysed by alpha-galactosidase: PYH37_001806, PYH37_001811.
  Stachyose <=> D-Gal alpha 1->6D-Gal alpha 1->6D-Glucose. Stachyose + H2O <=> D-Gal alpha 1->6D-Gal alpha 1->6D-Glucose + D-Fructose (R03635, EC 3.2.1.26). Catalysed by beta-fructofuranosidase: PYH37_001707.
  D-Gal alpha 1->6D-Gal alpha 1->6D-Glucose <=> D-Galactose. D-Gal alpha 1->6D-Gal alpha 1->6D-Glucose + H2O <=> D-Galactose + Melibiose (R05549, EC 3.2.1.22). Catalysed by alpha-galactosidase: PYH37_001806, PYH37_001811.
  Raffinose <=> Stachyose. Stachyose + H2O <=> Raffinose + D-Galactose (R03634, EC 3.2.1.22). Catalysed by alpha-galactosidase: PYH37_001806, PYH37_001811.
  sn-Glycerol 3-phosphate <=> Glycerone phosphate. sn-Glycerol 3-phosphate + NAD+ <=> Glycerone phosphate + NADH + H+ (R00842, EC 1.1.1.94). Catalysed by glycerol-3-phosphate dehydrogenase (NAD(P)+): PYH37_005615.
  sn-Glycerol 3-phosphate <=> Glycerone phosphate. sn-Glycerol 3-phosphate + NADP+ <=> Glycerone phosphate + NADPH + H+ (R00844, EC 1.1.1.94). Catalysed by glycerol-3-phosphate dehydrogenase (NAD(P)+): PYH37_005615.
  sn-Glycerol 3-phosphate <=> Glycerol. ATP + Glycerol <=> ADP + sn-Glycerol 3-phosphate (R00847, EC 2.7.1.30). Catalysed by glycerol kinase: PYH37_003894, glpK (PYH37_004894).
  sn-Glycerol 3-phosphate <=> Glycerone phosphate. sn-Glycerol 3-phosphate + FAD <=> Glycerone phosphate + FADH2 (R00848, EC 1.1.5.3). Catalysed by glycerol-3-phosphate dehydrogenase: PYH37_000199, glpD (PYH37_005562).
  sn-Glycerol 3-phosphate <=> 1-Acyl-sn-glycerol 3-phosphate. Acyl phosphate + sn-Glycerol 3-phosphate <=> 1-Acyl-sn-glycerol 3-phosphate + Orthophosphate (R12241, EC 2.3.1.275). Catalysed by acyl phosphate:glycerol-3-phosphate acyltransferase: plsY (PYH37_003547).
  1,2-Diacyl-sn-glycerol <=> Phosphatidate. ATP + 1,2-Diacyl-sn-glycerol <=> ADP + Phosphatidate (R02240, EC 2.7.1.107). Catalysed by diacylglycerol kinase (ATP): PYH37_004267.
  N-Acetyl-D-glucosamine 6-phosphate <=> D-Glucosamine 6-phosphate. N-Acetyl-D-glucosamine 6-phosphate + H2O <=> D-Glucosamine 6-phosphate + Acetate (R02059, EC 3.5.1.25). Catalysed by N-acetylglucosamine-6-phosphate deacetylase: nagA (PYH37_002390).
  N-Acetyl-D-glucosamine 6-phosphate <=> N-Acetylmuramic acid 6-phosphate. (R)-Lactate + N-Acetyl-D-glucosamine 6-phosphate <=> N-Acetylmuramic acid 6-phosphate + H2O (R08555, EC 4.2.1.126). Catalysed by N-acetylmuramic acid 6-phosphate etherase: PYH37_002386.
  Lactosylceramide <=> Globotriaosylceramide. H2O + Globotriaosylceramide <=> D-Galactose + Lactosylceramide (R05961, EC 3.2.1.22). Catalysed by alpha-galactosidase: PYH37_001806, PYH37_001811.
  Globotriaosylceramide <=> Globoside. H2O + Globoside <=> N-Acetyl-D-galactosamine + Globotriaosylceramide (R05963, EC 3.2.1.52). Catalysed by hexosaminidase: PYH37_000699.
  GM3 <=> GM2. GM2 + H2O <=> GM3 + N-Acetyl-D-galactosamine (R06004, EC 3.2.1.52). Catalysed by hexosaminidase: PYH37_000699.
  Pectate <=> 4-(4-Deoxy-alpha-D-gluc-4-enuronosyl)-D-galacturonate. Pectate <=> 4-(4-Deoxy-alpha-D-gluc-4-enuronosyl)-D-galacturonate + Pectate (R02361, EC 4.2.2.2). Catalysed by pectate lyase: PYH37_000807.
  5-Dehydro-4-deoxy-D-glucuronate <=> (4S)-4,6-Dihydroxy-2,5-dioxohexanoate (R04383, EC 5.3.1.17). Catalysed by 4-deoxy-L-threo-5-hexosulose-uronate ketol-isomerase: kduI (PYH37_001288).
  4-Deoxy-L-threo-hex-4-enopyranuronate <=> 5-Dehydro-4-deoxy-D-glucuronate (R13196, EC 4.2.99.25). Catalysed by unsaturated pyranuronate lyase: PYH37_001289.
  CDP-diacylglycerol <=> Phosphatidylglycerophosphate. CDP-diacylglycerol + sn-Glycerol 3-phosphate <=> CMP + Phosphatidylglycerophosphate (R01801, EC 2.7.8.5). Catalysed by CDP-diacylglycerol---glycerol-3-phosphate 3-phosphatidyltransferase: pgsA (PYH37_003408).
  Cardiolipin <=> Phosphatidylglycerol. 2 Phosphatidylglycerol <=> Cardiolipin + Glycerol (R07390, EC 2.7.8.-). Catalysed by cardiolipin synthase A/B: PYH37_003769.
  Cardiolipin <=> Phosphatidylglycerol. Phosphatidylglycerol + Phosphatidylethanolamine <=> Cardiolipin + Ethanolamine (R11062, EC 2.7.8.-). Catalysed by cardiolipin synthase C: PYH37_003492.
  D-Glucose 6-phosphate <=> D-Glucose. ATP + D-Glucose <=> ADP + D-Glucose 6-phosphate (R00299, EC 2.7.1.2). Catalysed by glucokinase: PYH37_002351.
  D-Glucose 6-phosphate <=> D-Fructose 6-phosphate (R00771, EC 5.3.1.9). Catalysed by glucose-6-phosphate isomerase: pgi.
  D-Glucose 6-phosphate <=> 1D-myo-Inositol 3-phosphate (R07324, EC 5.5.1.4). Catalysed by myo-inositol-1-phosphate synthase: PYH37_002286.
  D-Ornithine <=> 5-Amino-2-oxopentanoic acid. D-Ornithine + 2-Oxo acid <=> 5-Amino-2-oxopentanoic acid + D-Amino acid (R02459, EC 2.6.1.21). Catalysed by D-alanine transaminase: PYH37_003712.
  Lactosylceramide <=> Glucosylceramide. Lactosylceramide + H2O <=> Glucosylceramide + D-Galactose (R03355, EC 3.2.1.23). Catalysed by beta-galactosidase: PYH37_001800.
  Lactosylceramide sulfate <=> Gangliotriaosylceramide-II3 sulfate. Gangliotriaosylceramide-II3 sulfate + H2O <=> Lactosylceramide sulfate + N-Acetyl-D-galactosamine (R12963, EC 3.2.1.52). Catalysed by hexosaminidase: PYH37_000699.
  Glutathione <=> Cys-Gly. Glutathione + H2O <=> Cys-Gly + L-Glutamate (R00494, EC 3.4.19.13). Catalysed by gamma-glutamyltranspeptidase / glutathione hydrolase: ggt (PYH37_000227), ggt (PYH37_001865).
  Cys-Gly <=> Glycine + L-Cysteine. Cys-Gly + H2O <=> L-Cysteine + Glycine (R00899, EC 3.4.11.1, 3.4.11.2). Catalysed by leucyl aminopeptidase: PYH37_002341, PYH37_003392; aminopeptidase N: pepN (PYH37_003263).
  Glutathione <=> (5-L-Glutamyl)-L-amino acid. Glutathione + L-Amino acid <=> Cys-Gly + (5-L-Glutamyl)-L-amino acid (R01262, EC 2.3.2.2). Catalysed by gamma-glutamyltranspeptidase / glutathione hydrolase: ggt.
  Glutathione <=> R-S-Glutathione. RX + Glutathione <=> Halide + R-S-Glutathione (R03522, EC 2.5.1.18). Catalysed by glutathione S-transferase: PYH37_000571, PYH37_001161, PYH37_001189, PYH37_001503, PYH37_001513, PYH37_002493, PYH37_002521, PYH37_003183, PYH37_003187, PYH37_004483, PYH37_004508, PYH37_004587, PYH37_005743.
  R-S-Glutathione <=> R-S-Cysteinylglycine. R-S-Glutathione + H2O <=> R-S-Cysteinylglycine + L-Glutamate (R03916, EC 2.3.2.2). Catalysed by gamma-glutamyltranspeptidase / glutathione hydrolase: ggt.
  R-S-Cysteinylglycine <=> S-Substituted L-cysteine. R-S-Cysteinylglycine + H2O <=> S-Substituted L-cysteine + Glycine (R04951, EC 3.4.11.1, 3.4.11.2). Catalysed by leucyl aminopeptidase: PYH37_002341, PYH37_003392; aminopeptidase N: pepN.
  Glutathione disulfide <=> Glutathione. 2 Glutathione + NADP+ <=> Glutathione disulfide + NADPH + H+ (R00115, EC 1.8.1.7). Catalysed by glutathione reductase (NADPH): gor (PYH37_004236).
  Glutathione <=> 5-Oxoproline + Cys-Gly. Glutathione <=> Cys-Gly + 5-Oxoproline (R11861, EC 4.3.2.7). Catalysed by glutathione-specific gamma-glutamylcyclotransferase: PYH37_005160.
  Glutathione disulfide <=> Glutathione. 2 Glutathione + ROOH <=> Glutathione disulfide + H2O + ROH (R12578, EC 1.11.1.27). Catalysed by glutaredoxin/glutathione-dependent peroxiredoxin: PYH37_003131.
  L-Fuculose 1-phosphate <=> Glycerone phosphate. L-Fuculose 1-phosphate <=> Glycerone phosphate + (S)-Lactaldehyde (R02262, EC 4.1.2.17). Catalysed by L-fuculose-phosphate aldolase: PYH37_001094, PYH37_004704.
  L-Fucose <=> L-Fucono-1,5-lactone. L-Fucose + NAD+ <=> L-Fucono-1,5-lactone + NADH + H+ (R08926, EC 1.1.1.122). Catalysed by D-threo-aldose 1-dehydrogenase: PYH37_005828.
  L-Fucono-1,5-lactone <=> L-Fuconate. L-Fucono-1,5-lactone + H2O <=> L-Fuconate (R10689, EC 3.1.1.120). Catalysed by L-fucono-1,5-lactonase: PYH37_002213.
  Nitroalkane <=> Nitrite. Ethylnitronate + Oxygen + Reduced FMN <=> Acetaldehyde + Nitrite + FMN + H2O (R00025, EC 1.13.12.16). Catalysed by nitronate monooxygenase: PYH37_002113, PYH37_002712, PYH37_006309, PYH37_006312.
  Peptide <=> L-Proline. Peptide + H2O <=> L-Proline + Peptide (R00135, EC 3.4.11.5). Catalysed by proline iminopeptidase: PYH37_001752, pip (PYH37_003357).
  (R)-Malate <=> Pyruvate. (R)-Malate + NAD+ <=> Pyruvate + CO2 + NADH + H+ (R00215, EC 1.1.1.83). Catalysed by tartrate dehydrogenase/decarboxylase / D-malate dehydrogenase: PYH37_003916.
  4-Carboxy-4-hydroxy-2-oxoadipate <=> Oxaloacetate. 4-Carboxy-4-hydroxy-2-oxoadipate <=> Oxaloacetate + Pyruvate (R00350, EC 4.1.3.17). Catalysed by 4-hydroxy-4-methyl-2-oxoglutarate aldolase: PYH37_002166, PYH37_006282.
  4-Hydroxy-2-oxoglutarate <=> Glyoxylate. 4-Hydroxy-2-oxoglutarate <=> Pyruvate + Glyoxylate (R00470, EC 4.1.3.42). Catalysed by 2-dehydro-3-deoxyphosphogluconate aldolase / (4S)-4-hydroxy-2-oxoglutarate aldolase: PYH37_005434.
  L-Asparagine <=> L-Aspartate. ATP + L-Aspartate + L-Glutamine + H2O <=> AMP + Diphosphate + L-Asparagine + L-Glutamate (R00578, EC 6.3.5.4). Catalysed by asparagine synthase (glutamine-hydrolysing): asnB (PYH37_000234), asnB (PYH37_000364), asnB (PYH37_006193).
  ITP <=> IMP. ITP + H2O <=> IMP + Diphosphate (R00720, EC 3.6.1.66). Catalysed by XTP/dITP diphosphohydrolase: rdgB; nucleoside triphosphate diphosphatase: mazG.
  ITP <=> IDP. ATP + IDP <=> ADP + ITP (R00722, EC 2.7.4.6). Catalysed by nucleoside-diphosphate kinase: ndk.
  Ethanol <=> Acetaldehyde. Ethanol + NADP+ <=> Acetaldehyde + NADPH + H+ (R00746, EC 1.1.1.2). Catalysed by alcohol dehydrogenase (NADP+): PYH37_005189.
  Ethanol <=> Acetaldehyde. Ethanol + NAD+ <=> Acetaldehyde + NADH + H+ (R00754, EC 1.1.1.1). Catalysed by alcohol dehydrogenase: PYH37_003199; S-(hydroxymethyl)glutathione dehydrogenase / alcohol dehydrogenase: PYH37_001450, PYH37_003639, PYH37_003877; alcohol dehydrogenase, propanol-preferring: PYH37_001123.
  Mannitol <=> D-Fructose. Mannitol + NAD+ <=> D-Fructose + NADH + H+ (R00868, EC 1.1.1.67). Catalysed by mannitol 2-dehydrogenase: PYH37_005009.
  D-Sorbitol <=> D-Fructose. D-Sorbitol + NAD+ <=> D-Fructose + NADH + H+ (R00875, EC 1.1.1.-). Catalysed by galactitol 2-dehydrogenase / sorbitol dehydrogenase: PYH37_005010.
  D-Ribose <=> D-Ribose 5-phosphate. ATP + D-Ribose <=> ADP + D-Ribose 5-phosphate (R01051, EC 2.7.1.15). Catalysed by ribokinase: PYH37_000371, rbsK (PYH37_000922), PYH37_001910, PYH37_002626.
  O-Acetyl-L-homoserine <=> L-Homocysteine. O-Acetyl-L-homoserine + Hydrogen sulfide <=> L-Homocysteine + Acetate (R01287, EC 2.5.1.49). Catalysed by O-acetylhomoserine (thiol)-lyase: PYH37_003487.
  Acyl-[acyl-carrier protein] <=> trans-2,3-Dehydroacyl-[acyl-carrier protein]. Acyl-[acyl-carrier protein] + NADP+ <=> trans-2,3-Dehydroacyl-[acyl-carrier protein] + NADPH + H+ (R01404, EC 1.3.1.10). Catalysed by enoyl-[acyl-carrier protein] reductase I: fabI.
  5-Methylcytosine <=> Thymine. 5-Methylcytosine + H2O <=> Thymine + Ammonia (R01411, EC 3.5.4.1). Catalysed by cytosine/creatinine deaminase: PYH37_000358.
  1,4-beta-D-Xylan <=> D-Xylose. D-Xylose + 1,4-beta-D-Xylan <=> 1,4-beta-D-Xylan + H2O (R01433, EC 3.2.1.37). Catalysed by xylan 1,4-beta-xylosidase: PYH37_004307.
  D-Xylose <=> D-Xylulose (R01432, EC 5.3.1.5). Catalysed by xylose isomerase: xylA.
  Cob(I)alamin <=> Cobamide coenzyme. ATP + Cob(I)alamin <=> Triphosphate + Cobamide coenzyme (R01492, EC 2.5.1.17). Catalysed by cob(I)alamin adenosyltransferase: PYH37_005140; cob(I)alamin adenosyltransferase: cobO.
  Deoxycytidine <=> dCMP. dCMP + H2O <=> Deoxycytidine + Orthophosphate (R01664, EC 3.1.3.5, 3.1.3.89). Catalysed by 5'/3'-nucleotidase: surE; 5'-nucleotidase: PYH37_002132, PYH37_003344; 5'-nucleotidase / UDP-sugar diphosphatase: PYH37_005360.
  Pyridoxal <=> Pyridoxamine. Pyridoxamine + H2O + Oxygen <=> Pyridoxal + Ammonia + Hydrogen peroxide (R01710, EC 1.4.3.5). Catalysed by pyridoxamine 5'-phosphate oxidase: pdxH.
